AGORA2 Akkermansia sp KLE1798: Fructose and mannose metabolism
Organism: Akkermansia sp KLE1798
12 reactions and 14 genes.

1. D-Fructose 1-Phosphate D-Glyceraldehyde-3-Phosphate-Lyase (FBA2), EC 4.1.2.13
   D-Fructose 1-phosphate <=> Dihydroxyacetone phosphate + D-Glyceraldehyde  (cytosol)
   Genes: HMPREF3039_RS02540

2. L-fucose isomerase (FCI), EC 5.3.1.25
   L-fucose <=> L-fuculose  (cytosol)
   Genes: HMPREF3039_RS12725

3. L-fuculokinase (FCLK), EC 2.7.1.51
   ATP + L-fuculose => ADP + L-Fuculose 1-phosphate + proton  (cytosol)
   Genes: HMPREF3039_RS12715

4. Mannose-1-Phosphate Guanylyltransferase (GDP) (MAN1PT2), EC 2.7.7.22
   GDP + proton + D-Mannose 1-phosphate => GDP-alpha-D-mannose(2-) + hydrogenphosphate  (cytosol)
   Genes: HMPREF3039_RS06740

5. GDP-D-Mannose Dehydratase (GMAND), EC 4.2.1.47
   GDP-alpha-D-mannose(2-) => GDP-4-dehydro-6-deoxy-alpha-D-mannose(2-) + Water  (cytosol)
   Genes: HMPREF3039_RS08720

6. GDP-L-Fucose Synthase (GFUCS), EC 1.1.1.271
   GDP-4-dehydro-6-deoxy-alpha-D-mannose(2-) + proton + Nicotinamide adenine dinucleotide phosphate - reduced => GDP-L-fucose(2-) + Nicotinamide adenine dinucleotide phosphate  (cytosol)
   Genes: HMPREF3039_RS08725

7. Alpha-galactosidase (EC 3.2.1.22) (MANA4)
   Water + mannotriose (beta-1,4) <=> D-Galactose + Melibiose  (cytosol)
   Genes: HMPREF3039_RS06770 or HMPREF3039_RS10425 or HMPREF3039_RS04785

8. D-mannitol dehydrogenase (MANAD_D), EC 1.1.1.67, 1.1.1.11
   D-Mannitol + Nicotinamide adenine dinucleotide <=> D-Fructose + proton + Nicotinamide adenine dinucleotide - reduced  (cytosol)
   Genes: HMPREF3039_RS12180

9. Hexokinase (D-Fructose:ATP) (HEX7), EC 2.7.1.1, 2.7.1.4
   ATP + D-Fructose => ADP + D-Fructose 6-phosphate + proton  (cytosol)
   Genes: HMPREF3039_RS12185

10. Mannose-6-Phosphate Isomerase (MAN6PI), EC 5.3.1.8
   D-Mannose 6-phosphate <=> D-Fructose 6-phosphate  (cytosol)
   Genes: HMPREF3039_RS08740

11. Phosphomannomutase (PMANM), EC 5.4.2.8
   D-Mannose 1-phosphate <=> D-Mannose 6-phosphate  (cytosol)
   Genes: HMPREF3039_RS12910

12. D-Sorbitol Dehydrogenase (D-Fructose Producing) (SBTD_D2), EC 1.1.1.14, 1.1.1.15
   Nicotinamide adenine dinucleotide + D-glucitol => D-Fructose + proton + Nicotinamide adenine dinucleotide - reduced  (cytosol)
   Genes: HMPREF3039_RS11090